One subsystem of GCA_014931415.1 (dienerlab/2026_strain_course), a genome-scale metabolic model of an organism or community that the file does not name: 40 reactions and 11 genes.

- H2O + NAD -> 2 H+ + AMP + Nicotinamide ribonucleotide in the cytosol. NAD+ phosphohydrolase (EC 3.6.1.22), encoded by CP063121_1_14 or CP063121_1_643 or CP063121_1_768.
- ATP + 2'-Deoxy-5-hydroxymethylcytidine-5'-diphosphate <-> ADP + 2'-Deoxy-5-hydroxymethylcytidine-5'-triphosphate in the cytosol. ATP:2'-deoxy-5-hydroxymethylcytidine-5'-diphosphate phosphotransferase (EC 2.7.4.6), encoded by CP063121_1_237 or CP063121_1_74.
- ADP + 2'-Deoxy-5-hydroxymethylcytidine-5'-diphosphate <-> H+ + ATP + 5-Hydroxymethyldeoxycytidylate in the cytosol. ATP:5-hydroxymethyldeoxycytidylate phosphotransferase (EC 2.7.4.12, 2.7.4.13, 2.7.4.9), encoded by CP063121_1_1815 or CP063121_1_556.
- ATP + UDP <-> ADP + UTP in the cytosol. ATP:UDP phosphotransferase (EC 2.7.4.6), encoded by CP063121_1_237 or CP063121_1_74.
- H2O + UTP -> PPi + 2 H+ + UMP in the cytosol. Uridine triphosphate pyrophosphohydrolase (EC 3.6.1.23, 3.6.1.9), encoded by CP063121_1_14 or CP063121_1_643.
- H+ + UTP + Formate -> H2O + CO2 + dUTP in the cytosol. Anaerobic Uridine desoxribonucleotide-triphosphate reductase (EC 1.1.98.6), encoded by CP063121_1_1139.
- H2O + dUTP -> PPi + 2 H+ + dUMP in the cytosol. dUTP nucleotidohydrolase (EC 3.6.1.23, 3.6.1.9), encoded by CP063121_1_14 or CP063121_1_643.
- H+ + ATP + dUMP <-> ADP + dUDP in the cytosol. ATP:dUMP phosphotransferase (EC 2.7.4.12, 2.7.4.13, 2.7.4.9), encoded by CP063121_1_556.
- ATP + dUDP <-> ADP + dUTP in the cytosol. ATP:dUDP phosphotransferase (EC 2.7.4.6), encoded by CP063121_1_237 or CP063121_1_74.
- 5-10-Methylenetetrahydrofolate + dUMP -> Dihydrofolate + dTMP in the cytosol. 5,10-Methylenetetrahydrofolate:dUMP C-methyltransferase (EC 2.1.1.45), encoded by CP063121_1_46.
- H+ + ATP + dTMP <-> ADP + dTDP in the cytosol. ATP:dTMP phosphotransferase (EC 2.7.4.12, 2.7.4.13, 2.7.4.9), encoded by CP063121_1_1815 or CP063121_1_556.
- ATP + dTDP <-> ADP + TTP in the cytosol. ATP:dTDP phosphotransferase (EC 2.7.4.6), encoded by CP063121_1_237 or CP063121_1_74.
- 5-10-Methylenetetrahydrofolate + dUMP + FMNH2 <-> H+ + FMN + Tetrahydrofolate + dTMP in the cytosol. TMDSf (EC 2.1.1.45), encoded by CP063121_1_46.
- H2O + FAD -> 2 H+ + AMP + FMN in the cytosol. FAD nucleotidohydrolase (EC 3.6.1.23, 3.6.1.9), encoded by CP063121_1_14 or CP063121_1_643.
- H2O + UDP-glucose -> 2 H+ + UMP + Glucose-1-phosphate in the cytosol. UDP-glucose glucophosphohydrolase (EC 3.6.1.23, 3.6.1.9), encoded by CP063121_1_14 or CP063121_1_643.
- ATP + GDP <-> ADP + GTP in the cytosol. ATP:GDP phosphotransferase (EC 2.7.4.6), encoded by CP063121_1_237 or CP063121_1_74.
- ATP + NDP <-> ADP + NTP in the cytosol. ATP:nucleoside-diphosphate phosphotransferase (EC 2.7.4.6), encoded by CP063121_1_237 or CP063121_1_74.
- H2O + GTP -> PPi + 2 H+ + GMP in the cytosol. GTP diphosphohydrolase (diphosphate-forming) (EC 3.6.1.23, 3.6.1.9), encoded by CP063121_1_14 or CP063121_1_643.
- H2O + 3-phosphoadenylylsulfate -> 2 H+ + Adenosine 3-5-bisphosphate + Sulfate in the cytosol. 3'-phosphoadenylyl-sulfate sulfohydrolase (EC 3.6.1.23, 3.6.1.9), encoded by CP063121_1_14 or CP063121_1_643.
- ATP + CDP <-> ADP + CTP in the cytosol. ATP:CDP phosphotransferase (EC 2.7.4.6), encoded by CP063121_1_237 or CP063121_1_74.
- H2O + H+ + CTP -> NH3 + UTP in the cytosol. CTP aminohydrolase (EC 3.5.4.13), encoded by CP063121_1_1224.
- H+ + Formate + CTP -> H2O + CO2 + dCTP in the cytosol. Anaerobic Cytosine desoxribonucleotide-triphosphate reductase (EC 1.1.98.6), encoded by CP063121_1_1139.
- H2O + H+ + dCTP -> NH3 + dUTP in the cytosol. dCTP aminohydrolase (EC 3.5.4.13), encoded by CP063121_1_1224.
- ATP + dCDP <-> ADP + dCTP in the cytosol. ATP:dCDP phosphotransferase (EC 2.7.4.6), encoded by CP063121_1_237 or CP063121_1_74.
- ATP + IDP <-> ADP + ITP in the cytosol. ATP:IDP phosphotransferase (EC 2.7.4.6), encoded by CP063121_1_237 or CP063121_1_74.
- H2O + ITP -> PPi + 2 H+ + IMP in the cytosol. Inosine 5'-triphosphate pyrophosphohydrolase (EC 3.6.1.23, 3.6.1.9), encoded by CP063121_1_14 or CP063121_1_643.
- ATP + dADP <-> ADP + dATP in the cytosol. ATP:dADP phosphotransferase (EC 2.7.4.6), encoded by CP063121_1_237 or CP063121_1_74.
- H2O + XTP -> PPi + 2 H+ + XMP in the cytosol. XTP pyrophosphohydrolase (EC 3.6.1.23, 3.6.1.9), encoded by CP063121_1_14 or CP063121_1_643.
- H2O + Deamido-NAD -> 2 H+ + AMP + Nicotinate ribonucleotide in the cytosol. Deamino-NAD+ nucleotidohydrolase (EC 3.6.1.22), encoded by CP063121_1_14 or CP063121_1_643 or CP063121_1_768.
- H2O + Dephospho-CoA -> 2 H+ + AMP + Phosphopantetheine in the cytosol. Dephospho-CoA nucleotidohydrolase (EC 3.6.1.23, 3.6.1.9), encoded by CP063121_1_14 or CP063121_1_643.
- ATP + dIDP <-> ADP + dITP in the cytosol. ATP:dIDP phosphotransferase (EC 2.7.4.6), encoded by CP063121_1_237 or CP063121_1_74.
- H2O + dITP -> PPi + 2 H+ + dIMP in the cytosol. 2'-Deoxyinosine-5'-triphosphate pyrophosphohydrolase (EC 3.6.1.23, 3.6.1.9), encoded by CP063121_1_14 or CP063121_1_643.
- H2O + Dinucleotide -> 2 Mononucleotide in the cytosol. Dinucleotide nucleotidohydrolase (EC 3.6.1.23, 3.6.1.9), encoded by CP063121_1_14 or CP063121_1_643.
- ATP + Deoxynucleoside phosphate <-> ADP + Deoxynucleoside diphosphate in the cytosol. ATP:deoxynucleoside-phosphate phosphotransferase (EC 2.7.4.25, 2.7.4.14, 2.7.4.13), encoded by CP063121_1_1580 or CP063121_1_1815 or CP063121_1_556.
- H2O + 6-Thioinosine-5'-triphosphate -> PPi + H+ + 6-Thioinosine 5'-monophosphate in the cytosol. inosine triphosphate pyrophosphatase (EC 3.6.1.23, 3.6.1.9), encoded by CP063121_1_14 or CP063121_1_643.
- H+ + ATP + Formate -> H2O + CO2 + dATP in the cytosol. Anaerobic Adenosine desoxribonucleotide-triphosphate reductase (EC 1.1.98.6), encoded by CP063121_1_1139.
- H+ + Formate + GTP -> H2O + CO2 + dGTP in the cytosol. Anaerobic Guanine desoxribonucleotide-triphosphate reductase (EC 1.1.98.6), encoded by CP063121_1_1139.
- H2O + dGTP -> PPi + 2 H+ + dGMP in the cytosol. 2'-Deoxyguanosine 5'-triphosphate diphosphohydrolase (EC 3.6.1.23, 3.6.1.9), encoded by CP063121_1_14 or CP063121_1_643.
- H+ + ATP + dGMP <-> ADP + dGDP in the cytosol. ATP:(d)GMP phosphotransferase (EC 2.7.4.8), encoded by CP063121_1_1815 or CP063121_1_556.
- ATP + dGDP <-> ADP + dGTP in the cytosol. ATP:dGDP phosphotransferase (EC 2.7.4.6), encoded by CP063121_1_237 or CP063121_1_74.

Genes: CP063121_1_14, CP063121_1_643, CP063121_1_768, CP063121_1_237, CP063121_1_74, CP063121_1_1815, CP063121_1_556, CP063121_1_1224, CP063121_1_46, CP063121_1_1580, CP063121_1_1139

Subsystem: pyrimidine deoxyribonucleotides de novo biosynthesis II